GCA_036503815.1 (dienerlab/2026_strain_course): purine ribonucleosides degradation
Organism: an organism or community that the file does not name
16 reactions and 9 genes.

1. Adenosine aminohydrolase, EC 3.5.4.4
   H2O + H+ + Adenosine → NH3 + Inosine  (cytosol)
   Genes: AP027764_1_1219 or AP027764_1_2252

2. inosine:phosphate alpha-D-ribosyltransferase, EC 2.4.2.1
   Phosphate + Inosine ⇌ Ribose 1-phosphate + HYXN  (cytosol)
   Genes: AP027764_1_1219 or AP027764_1_1406 or AP027764_1_3844

3. Deoxyinosine:orthophosphate ribosyltransferase, EC 2.4.2.2, 2.4.2.4
   Phosphate + Deoxyinosine ⇌ HYXN + deoxyribose-1-phosphate  (cytosol)
   Genes: AP027764_1_1219 or AP027764_1_1406 or AP027764_1_3844 or AP027764_1_3846

4. Deoxyguanosine:orthophosphate ribosyltransferase, EC 2.4.2.2, 2.4.2.4
   Phosphate + Deoxyguanosine ⇌ Guanine + deoxyribose-1-phosphate  (cytosol)
   Genes: AP027764_1_1219 or AP027764_1_1406 or AP027764_1_3844 or AP027764_1_3846

5. guanosine:phosphate alpha-D-ribosyltransferase, EC 2.4.2.1
   Phosphate + Guanosine ⇌ Ribose 1-phosphate + Guanine  (cytosol)
   Genes: AP027764_1_1219 or AP027764_1_1406 or AP027764_1_3844

6. D-Ribose 1,5-phosphomutase, EC 5.4.2.2
   Ribose 1-phosphate ⇌ ribose-5-phosphate  (cytosol)
   Genes: AP027764_1_1757 or AP027764_1_1772 or AP027764_1_3145 or AP027764_1_3845

7. Adenosine:phosphate alpha-D-ribosyltransferase, EC 2.4.2.1
   Phosphate + Adenosine ⇌ Adenine + Ribose 1-phosphate  (cytosol)
   Genes: AP027764_1_1219 or AP027764_1_1406 or AP027764_1_3844

8. Deoxyadenosine:orthophosphate ribosyltransferase, EC 2.4.2.1
   Phosphate + Deoxyadenosine ⇌ Adenine + deoxyribose-1-phosphate  (cytosol)
   Genes: AP027764_1_1219 or AP027764_1_1406 or AP027764_1_3844

9. deoxyuridine:orthophosphate 2-deoxy-D-ribosyltransferase, EC 2.4.2.2, 2.4.2.4
   Phosphate + Deoxyuridine ⇌ Uracil + deoxyribose-1-phosphate  (cytosol)
   Genes: AP027764_1_1219 or AP027764_1_1406 or AP027764_1_3844 or AP027764_1_3846

10. 2-Deoxy-D-ribose 1-phosphate 1,5-phosphomutase, EC 5.4.2.7
   deoxyribose-1-phosphate ⇌ deoxyribose-5-phosphate  (cytosol)
   Genes: AP027764_1_3845

11. purine-nucleoside:phosphate ribosyltransferase, EC 2.4.2.1
   Phosphate + Nebularine ⇌ Ribose 1-phosphate + Purine  (cytosol)
   Genes: AP027764_1_1219 or AP027764_1_1406 or AP027764_1_3844

12. D-Ribose 1,5-phosphomutase, EC 5.4.2.2
   Ribose 1-phosphate ⇌ alpha-D-Ribose 5-phosphate  (cytosol)
   Genes: AP027764_1_1757 or AP027764_1_1772 or AP027764_1_3145 or AP027764_1_3845

13. N-Ribosylnicotinamide:orthophosphate ribosyltransferase, EC 2.4.2.1
   Phosphate + N-Ribosylnicotinamide → H+ + Ribose 1-phosphate + Nicotinamide  (cytosol)
   Genes: AP027764_1_1219 or AP027764_1_1406 or AP027764_1_3844

14. Nicotinate D-ribonucleoside:orthophosphate ribosyltransferase, EC 2.4.2.1
   Phosphate + Nicotinate D-ribonucleoside → H+ + Ribose 1-phosphate + Niacin  (cytosol)
   Genes: AP027764_1_1219 or AP027764_1_1406 or AP027764_1_3844

15. Xanthosine:orthophosphate ribosyltransferase, EC 2.4.2.1
   Phosphate + Xanthosine → Ribose 1-phosphate + XAN  (cytosol)
   Genes: AP027764_1_1219 or AP027764_1_1406 or AP027764_1_3844

16. Deoxyadenosine aminohydrolase, EC 3.5.4.4
   H2O + H+ + Deoxyadenosine → NH3 + Deoxyinosine  (cytosol)
   Genes: AP027764_1_1219 or AP027764_1_2252

Genes: AP027764_1_1757, AP027764_1_1772, AP027764_1_3145, AP027764_1_3845, AP027764_1_1219, AP027764_1_2252, AP027764_1_1406, AP027764_1_3844, AP027764_1_3846